One subsystem of AGORA2 Acinetobacter calcoaceticus PHEA 2, a genome-scale metabolic model of Acinetobacter calcoaceticus PHEA 2, version 2.01: 9 reactions and 12 genes.

reaction | equation | compartment | EC | gene rule | PMID
acetyl-CoA C-acyltransferase (butanoyl-CoA) (r) | Acetyl-CoA + Butanoyl-CoA <-> 3-Oxohexanoyl-CoA + CoA | cytosol | 2.3.1.16 | (g.3519.peg.688 or g.3519.peg.1730 or g.3519.peg.1570 or g.3519.peg.653 or g.3519.peg.2201) or (g.3519.peg.1730 or g.3519.peg.380 or g.3519.peg.688 or g.3519.peg.2201 or g.3519.peg.3528 or g.3519.peg.894 or g.3519.peg.1570) | -
acetyl-CoA C-acyltransferase (hexanoyl-CoA) (r) | Acetyl-CoA + Hexanoyl-CoA (n-C6:0CoA) <-> 3-Oxooctanoyl-CoA + CoA | cytosol | 2.3.1.16 | g.3519.peg.688 or g.3519.peg.1730 or g.3519.peg.1570 or g.3519.peg.2201 or g.3519.peg.653 | -
acetyl-CoA C-acyltransferase (octanoyl-CoA) (r) | Acetyl-CoA + Octanoyl-CoA (n-C8:0CoA) <-> 3-Oxodecanoyl-CoA + CoA | cytosol | 2.3.1.16 | g.3519.peg.1570 or g.3519.peg.2201 or g.3519.peg.653 or g.3519.peg.688 or g.3519.peg.1730 | -
acetyl-CoA C-acyltransferase (decanoyl-CoA) (r) | Acetyl-CoA + Decanoyl-CoA (n-C10:0CoA) <-> 3-Oxododecanoyl-CoA + CoA | cytosol | 2.3.1.16 | g.3519.peg.1730 or g.3519.peg.688 or g.3519.peg.2201 or g.3519.peg.653 or g.3519.peg.1570 | -
acetyl-CoA C-acyltransferase (dodecanoyl-CoA) (r) | Acetyl-CoA + Dodecanoyl-CoA (n-C12:0CoA) <-> 3-Oxotetradecanoyl-CoA + CoA | cytosol | 2.3.1.16 | g.3519.peg.1570 or g.3519.peg.2201 or g.3519.peg.653 or g.3519.peg.688 or g.3519.peg.1730 | -
acetyl-CoA C-acyltransferase (tetradecanoyl-CoA) (r) | Acetyl-CoA + Tetradecanoyl-CoA (n-C14:0CoA) <-> 3-oxopalmitoyl-CoA(4-) + CoA | cytosol | 2.3.1.16 | g.3519.peg.1730 or g.3519.peg.688 or g.3519.peg.653 or g.3519.peg.2201 or g.3519.peg.1570 | -
fatty-acyl-ACP hydrolase | H2O + Octanoyl-ACP (n-C8:0ACP) -> acyl carrier protein + H+ + octanoate (n-C8:0) | cytosol | 3.1.2.21 | g.3519.peg.2792 | -
Acetyl Coenzyme A Acp Transacylase | acyl carrier protein + Acetyl-CoA <-> Acetyl-ACP + CoA | cytosol | 2.3.1.38 | unknown gene and g.3519.peg.2182 | -
Malonyl Coenzyme A-Acp Transacylase | acyl carrier protein + Malonyl-CoA <-> CoA + Malonyl-[acyl-carrier protein] | cytosol | 2.3.1.85 | g.3519.peg.3178 or g.3519.peg.3175 | -

Subsystem: Fatty acid oxidation